A KEGG organism pathway
Organism: Listeria monocytogenes SLCC5850 (serotype 1/2a) (Prokaryotes > Bacteria > Bacilli > Listeria)
Derived from the reference map by orthology, which does not show that the pathway is active here.

Reactions:
  L-Tyrosine <=> 3-(4-Hydroxyphenyl)pyruvate. L-Tyrosine + 2-Oxoglutarate <=> 3-(4-Hydroxyphenyl)pyruvate + L-Glutamate (R00734, EC 2.6.1.1, 2.6.1.9). Catalysed by aspartate aminotransferase: aspB-1 (LMOSLCC5850_1959); histidinol-phosphate aminotransferase: hisC (LMOSLCC5850_1987).
  Prephenate => 3-(4-Hydroxyphenyl)pyruvate. Prephenate + NAD+ <=> 3-(4-Hydroxyphenyl)pyruvate + CO2 + NADH + H+ (R01728, EC 1.3.1.12). Catalysed by prephenate dehydrogenase: tyrA (LMOSLCC5850_1986).

This pathway is Novobiocin biosynthesis - Listeria monocytogenes SLCC5850 (serotype 1/2a).
KEGG pathway lmoc00401
Class: Metabolism > Biosynthesis of other secondary metabolites
